Phosphonate and phosphinate metabolism - Yersinia enterocolitica (type O:5) YE53/03
KEGG pathway yee00440
Organism: Yersinia enterocolitica (type O:5) YE53/03 (Prokaryotes > Bacteria > Enterobacteria > Yersinia)
Derived from the reference map by orthology, which does not show that the pathway is active here.
Class: Metabolism > Metabolism of other amino acids

Reactions:
  Methylphosphonate => alpha-D-Ribose 1-methylphosphonate 5-triphosphate. ATP + Methylphosphonate <=> alpha-D-Ribose 1-methylphosphonate 5-triphosphate + Adenine (R10185, EC 2.7.8.37). Catalysed by alpha-D-ribose 1-methylphosphonate 5-triphosphate synthase subunit PhnL: phnL (YE5303_28681); alpha-D-ribose 1-methylphosphonate 5-triphosphate synthase subunit PhnI: phnI (YE5303_28651); alpha-D-ribose 1-methylphosphonate 5-triphosphate synthase subunit PhnH: phnH (YE5303_28641); alpha-D-ribose 1-methylphosphonate 5-triphosphate synthase subunit PhnG: phnG (YE5303_28631).
  alpha-D-Ribose 1-methylphosphonate 5-triphosphate => alpha-D-Ribose 1-methylphosphonate 5-phosphate. alpha-D-Ribose 1-methylphosphonate 5-triphosphate + H2O <=> alpha-D-Ribose 1-methylphosphonate 5-phosphate + Diphosphate (R10186, EC 3.6.1.63). Catalysed by alpha-D-ribose 1-methylphosphonate 5-triphosphate diphosphatase: phnM (YE5303_28691).
  alpha-D-Ribose 1-methylphosphonate 5-phosphate => Methane + alpha-D-Ribose 1,2-cyclic phosphate 5-phosphate. alpha-D-Ribose 1-methylphosphonate 5-phosphate + S-Adenosyl-L-methionine + Reduced acceptor <=> alpha-D-Ribose 1,2-cyclic phosphate 5-phosphate + Methane + L-Methionine + 5'-Deoxyadenosine + Acceptor (R10204, EC 4.7.1.1). Catalysed by alpha-D-ribose 1-methylphosphonate 5-phosphate C-P lyase: phnJ (YE5303_28661).
  alpha-D-Ribose 1,2-cyclic phosphate 5-phosphate => D-Ribose 1,5-bisphosphate. alpha-D-Ribose 1,2-cyclic phosphate 5-phosphate + H2O <=> D-Ribose 1,5-bisphosphate (R10205, EC 3.1.4.55). Catalysed by phosphoribosyl 1,2-cyclic phosphate phosphodiesterase: phnP (YE5303_28711).
